One subsystem of Path2Models BMID000000140401, a genome-scale metabolic model of Geobacter sp. (strain M18): 3 reactions and 1 gene.
The model assigns no subsystems; reactions are grouped by the KEGG pathway of their KEGG reaction, so a group may be only a fragment of its pathway. Arrows are two-way because the pipeline did not curate directions.

1. Testosterone:NADP+ 17-oxidoreductase, EC 1.1.1.239, 1.1.1.51, 1.1.1.62, 1.1.1.63, 1.1.1.64
   H(+) + androstenedione + NADPH <=> testosterone + NADP(+)  (intracellular)
   Genes: MetaCyc_GHZL_2174_MONOMER
   KEGG R01838

2. Androsterone:NADP+ oxidoreductase, EC 1.1.1.209, 1.1.1.213, 1.1.1.50
   H(+) + 5alpha-androstane-3,17-dione + NADPH <=> NADP(+) + androsterone  (intracellular)
   KEGG R02477

3. Pregnenolone:NAD+ 3-oxidoreductase, EC 1.1.1.145, 1.1.1.51, 5.3.3.1
   H(+) + NADH(2-) + progesterone <=> pregnenolone + NAD(+)  (intracellular)
   Genes: MetaCyc_GHZL_2174_MONOMER
   KEGG R02216

Subsystem: Steroid hormone biosynthesis